Lipopolysaccharide Biosynthesis / Recycling in an organism or community that the file does not name
Subsystem of ModelinRefCondition_cmp (SystemsBioinformatics/cbmpy), a genome-scale metabolic model of an organism or community that the file does not name. It holds 5 reactions.
The model file names no subsystems; reactions are grouped by the subsystem or pathway that their identifiers have in BiGG, VMH, KEGG or MetaCyc, so a group may be only a fragment of its pathway.

- (R)-3-Hydroxytetradecanoyl-[acyl-carrier protein] + UDP-N-acetyl-D-glucosamine ⇌ acyl carrier protein + UDP-3-O-(3-hydroxytetradecanoyl)-N-acetylglucosamine in the cytosol. UDP-N-acetylglucosamine acyltransferase (EC 2.3.1.129), no gene assigned.
- H2O + UDP-3-O-(3-hydroxytetradecanoyl)-N-acetylglucosamine → Acetate + UDP-3-O-(3-hydroxytetradecanoyl)-D-glucosamine in the cytosol. UDP-3-O-acetylglucosamine deacetylase (EC 3.5.1.108), no gene assigned.
- (R)-3-Hydroxytetradecanoyl-[acyl-carrier protein] + UDP-3-O-(3-hydroxytetradecanoyl)-D-glucosamine → H+ + acyl carrier protein + UDP-2,3-bis(3-hydroxytetradecanoyl)glucosamine in the cytosol. UDP-3-O-(3-hydroxymyristoyl)glucosamine acyltransferase (EC 2.3.1.191), no gene assigned.
- H2O + UDP-2,3-bis(3-hydroxytetradecanoyl)glucosamine → 2 H+ + 2,3-Bis(3-hydroxytetradecanoyl)-beta-D-glucosaminyl 1-phosphate + UMP in the cytosol. UDP-sugar hydrolase (EC 3.6.1.54), no gene assigned.
- 2,3-Bis(3-hydroxytetradecanoyl)-beta-D-glucosaminyl 1-phosphate + UDP-2,3-bis(3-hydroxytetradecanoyl)glucosamine → H+ + UDP + Lipid A Disaccharide in the cytosol. Lipid A disaccaride synthase (EC 2.4.1.182), no gene assigned.